One subsystem of KBase model GCF_000214375.1, a genome-scale metabolic model of Treponema primitia ZAS-2: 15 reactions and 17 genes.
The model file names no subsystems; reactions are grouped by the subsystem or pathway that their identifiers have in BiGG, VMH, KEGG or MetaCyc, so a group may be only a fragment of its pathway.

reaction | equation | compartment | EC | gene rule | PMID
acetyl-CoA:L-serine O-acetyltransferase | Acetyl-CoA + L-Serine => CoA + O-Acetyl-L-serine | cytosol | 2.3.1.30 | TREPR_RS02475 and TREPR_RS01980 | -
O3-acetyl-L-serine:hydrogen-sulfide 2-amino-2-carboxyethyltransferase | H2S + O-Acetyl-L-serine => Acetate + L-Cysteine | cytosol | 2.5.1.47, 2.5.1.65 | TREPR_RS02010 and TREPR_RS01840 | -
O-Acetyl-L-homoserine succinate-lyase (adding cysteine) | L-Cysteine + O-Acetyl-L-homoserine <=> Acetate + H+ + Cystathionine | cytosol | 2.5.1.48 | TREPR_RS16020 | -
L-Cysteine hydrogen-sulfide-lyase (deaminating; pyruvate-forming) | H2O + L-Cysteine => NH3 + Pyruvate + H+ + H2S | cytosol | 4.1.99.1, 4.4.1.1, 4.4.1.28 | TREPR_RS15080 and TREPR_RS16025 | -
O4-succinyl-L-homoserine:hydrogen sulfide S-(3-amino-3-carboxypropyl)transferase | H2S + O-Succinyl-L-homoserine => Succinate + Homocysteine | cytosol | 2.5.1.-, 2.5.1.48 | TREPR_RS00235 | -
5-Methyltetrahydrofolate:L-homocysteine S-methyltransferase | Homocysteine + 5-Methyltetrahydrofolate <=> L-Methionine + Tetrahydrofolate | cytosol | 2.1.1.13 | TREPR_RS11825 and TREPR_RS00725 and TREPR_RS05695 and TREPR_RS11830 | -
ATP:L-methionine S-adenosyltransferase | H2O + ATP + L-Methionine => Phosphate + PPi + S-Adenosyl-L-methionine + H+ | cytosol | 2.5.1.6 | TREPR_RS14190 | -
O-acetyl-L-homoserine:hydrogen sulfide S-(3-amino-3-carboxypropyl)transferase | H2S + O-Acetyl-L-homoserine => Acetate + Homocysteine | cytosol | 2.5.1.49, 4.2.99.10 | TREPR_RS00235 | -
Methylthioadenosine methylthioribohydrolase | H2O + 5-Methylthioadenosine <=> Adenine + 5-Methylthio-D-ribose | cytosol | 3.2.2.16, 3.2.2.9 | TREPR_RS04445 | -
S-methyl-5'-thioadenosine:phosphate S-methyl-5-thio-alpha-D-ribosyl-transferase | Phosphate + 5-Methylthioadenosine <=> Adenine + methylthioribose-1-phosphate | cytosol | 2.4.2.28 | TREPR_RS01105 | -
S-Adenosyl-L-homocysteine homocysteinylribohydrolase | H2O + S-Adenosyl-homocysteine <=> Adenine + S-Ribosylhomocysteine | cytosol | 3.2.2.9 | TREPR_RS04445 | -
5-Methylthio-5-deoxy-D-ribose-1-phosphate ketol-isomerase | methylthioribose-1-phosphate <=> methylthioribulose-1-phosphate | cytosol | 5.3.1.23 | TREPR_RS01095 | -
O-acetyl-L-homoserine acetate-lyase (L-homocysteine forming) | H2S2O3 + O-Acetyl-L-homoserine + trdrd => Acetate + H+ + Sulfite + Homocysteine + trdox | cytosol | - | TREPR_RS00235 | -
Succinyl-CoA:L-homoserine O-succinyltransferase | Succinyl-CoA + L-Homoserine => CoA + O-Succinyl-L-homoserine | cytosol | 2.3.1.46 | TREPR_RS17270 | -
O-Succinyl-L-homoserine succinate-lyase (deaminating; 2-oxobutanoate-forming) | H2O + O-Succinyl-L-homoserine => NH3 + Succinate + H+ + 2-Oxobutyrate | cytosol | 2.5.1.48, 4.3.1.- | TREPR_RS16020 | -

Subsystem: Cysteine and methionine metabolism